Riboflavin metabolism in Amycolatopsis japonica
Subsystem of KBase model GCF_000732925.1, a genome-scale metabolic model of Amycolatopsis japonica. It holds 9 reactions and 7 genes.
The model file names no subsystems; reactions are grouped by the subsystem or pathway that their identifiers have in BiGG, VMH, KEGG or MetaCyc, so a group may be only a fragment of its pathway.

reaction | equation | compartment | EC | gene rule | PMID
rxn05040_c0: D-ribulose 5-phosphate formate-lyase (L-3,4-dihydroxybutan-2-one 4-phosphate-forming) | D-Ribulose5-phosphate -> Formate + H+ + 3-4-dihydroxy-2-butanone4-phosphate | cytosol | 4.1.99.12 | AJAP_RS32495 and AJAP_RS24685 | -
rxn03080_c0: 5-amino-6-(D-ribitylamino)uracil butanedionetransferase | 4--1-D-Ribitylamino-5-aminouracil + 3-4-dihydroxy-2-butanone4-phosphate <-> 2 H2O + Phosphate + H+ + 6-7-Dimethyl-8--1-D-ribityllumazine | cytosol | 2.5.1.78 | ribH [AJAP_RS24680] | -
rxn00048_c0: 6,7-Dimethyl-8-(1-D-ribityl)lumazine:6,7-dimethyl-8-(1-D-ribityl)lumazine 2,3-butanediyltransferase | H+ + 2 6-7-Dimethyl-8--1-D-ribityllumazine -> Riboflavin + 4--1-D-Ribitylamino-5-aminouracil | cytosol | 2.5.1.9 | AJAP_RS24690 | -
rxn00392_c0: ATP:riboflavin 5'-phosphotransferase | ATP + Riboflavin <-> ADP + FMN + H+ | cytosol | 2.7.1.26 | AJAP_RS27375 and AJAP_RS26110 | -
rxn00122_c0: ATP:FMN adenylyltransferase | ATP + FMN -> PPi + FAD | cytosol | 2.7.7.2 | AJAP_RS27375 and AJAP_RS26110 | -
rxn00300_c0: GTP 7,8-8,9-dihydrolase (diphosphate-forming) | 3 H2O + GTP -> PPi + Formate + 3 H+ + 2,5-Diamino-6-(5'-phosphoribosylamino)-4-pyrimidineone | cytosol | 3.5.4.25 | AJAP_RS32495 and AJAP_RS24685 | -
rxn02475_c0: 2,5-Diamino-6-hydroxy-4-(5-phosphoribosylamino)-pyrimidine 2-aminohydrolase | H2O + H+ + 2,5-Diamino-6-(5'-phosphoribosylamino)-4-pyrimidineone -> NH3 + 5-Amino-6--5-phosphoribosylaminouracil | cytosol | 3.5.4.26 | AJAP_RS30760 | -
rxn02474_c0: 5-amino-6-(5-phosphoribitylamino)uracil:NADP+ 1'-oxidoreductase | NADP + 5-Amino-6--5-phosphoribitylaminouracil <-> NADPH + H+ + 5-Amino-6--5-phosphoribosylaminouracil | cytosol | 1.1.1.193 | AJAP_RS30760 | -
rxn05039_c0: pyrimidine phosphatase | H2O + 5-Amino-6--5-phosphoribitylaminouracil -> Phosphate + 4--1-D-Ribitylamino-5-aminouracil | cytosol | 3.1.3.-, 3.1.3.104 | - | -